# Cardiolipin Biosynthesis CL(18:0/18:0/18:3(9Z,12Z,15Z)/20:5(5Z,8Z,11Z,14Z,17Z)) (SMP0084432, PW085450)

Organism: Caenorhabditis elegans
Category: Metabolite Pathway / Metabolic

## Summary
Cardiolipin (CL) is an important component of the inner mitochondrial membrane where it constitutes about 20% of the total lipid composition. It is essential for the optimal function of numerous enzymes that are involved in mitochondrial energy metabolism (Wikipedia). Cardiolipin biosynthesis occurs mainly in the mitochondria, but there also exists an alternative synthesis route for CDP-diacylglycerol that takes place in the endoplasmic reticulum. This second route may supplement this pathway. All membrane-localized enzymes are coloured dark green in the image. First, dihydroxyacetone phosphate (or glycerone phosphate) from glycolysis is used by the cytosolic enzyme glycerol-3-phosphate dehydrogenase [NAD(+)] to synthesize sn-glycerol 3-phosphate. Second, the mitochondrial outer membrane enzyme glycerol-3-phosphate acyltransferase esterifies an acyl-group to the sn-1 position of sn-glycerol 3-phosphate to form 1-acyl-sn-glycerol 3-phosphate (lysophosphatidic acid or LPA). Third, the enzyme 1-acyl-sn-glycerol-3-phosphate acyltransferase converts LPA into phosphatidic acid (PA or 1,2-diacyl-sn-glycerol 3-phosphate) by esterifying an acyl-group to the sn-2 position of the glycerol backbone. PA is then transferred to the inner mitochondrial membrane to continue cardiolipin synthesis. Fourth, magnesium-dependent phosphatidate cytidylyltransferase catalyzes the conversion of PA into CDP-diacylglycerol. Fifth, CDP-diacylglycerol--glycerol-3-phosphate 3-phosphatidyltransferase synthesizes phosphatidylglycerophosphate (PGP). Sixth, phosphatidylglycerophosphatase and protein-tyrosine phosphatase dephosphorylates PGP to form phosphatidylglycerol (PG). Last, cardiolipin synthase catalyzes the synthesis of cardiolipin by transferring a phosphatidyl group from a second CDP-diacylglycerol to PG.

## Reactions
1. NADH + Dihydroxyacetone phosphate + Hydrogen Ion => NAD + Glycerol 3-phosphate; catalysed by Glycerol-3-phosphate dehydrogenase [NAD(+)], cytoplasmic (gpdh-2)
2. Stearoyl-CoA + Glycerol 3-phosphate => Coenzyme A + LPA(18:0/0:0); catalysed by Probable glycerol-3-phosphate acyltransferase, mitochondrial (acl-6)
3. Stearoyl-CoA + LPA(18:0/0:0) => Coenzyme A + PA(18:0/18:0); catalysed by Putative 1-acyl-sn-glycerol-3-phosphate acyltransferase acl-1 (acl-1)
4. Transport: PA(18:0/18:0) [Mitochondrial Outer Membrane] => PA(18:0/18:0) [Mitochondrial Inner Membrane]
5. Cytidine triphosphate + PA(18:0/18:0) => Pyrophosphate + CDP-DG(18:0/18:0); catalysed by Phosphatidate cytidylyltransferase (cdgs-1); EC 2.7.7.41
6. CDP-DG(18:0/18:0) + Glycerol 3-phosphate => Cytidine monophosphate + PGP(18:0/18:0); catalysed by CDP-diacylglycerol--glycerol-3-phosphate 3-phosphatidyltransferase (pgs-1); EC 2.7.8.5
7. Water + PGP(18:0/18:0) => PG(18:0/18:0) + Phosphate; catalysed by Uncharacterized protein (F13D11.3)
8. PG(18:0/18:0) + CDP-DG(18:3(9Z,12Z,15Z)/20:5(5Z,8Z,11Z,14Z,17Z)) => Cytidine monophosphate + CL(18:0/18:0/18:3(9Z,12Z,15Z)/20:5(5Z,8Z,11Z,14Z,17Z)); catalysed by Probable cardiolipin synthase (CMP-forming) (crls-1)

## Linked pathways
Glycolysis via Dihydroxyacetone phosphate

## Proteins
Probable glycerol-3-phosphate dehydrogenase 2 (gpdh-2, P34517); Probable cardiolipin synthase (CMP-forming) (crls-1, O01916); Uncharacterized protein (F13D11.3, Q19388); CDP-diacylglycerol--glycerol-3-phosphate 3-phosphatidyltransferase (pgs-1, Q9BL79); Phosphatidate cytidylyltransferase (cdgs-1, P53439); Putative 1-acyl-sn-glycerol-3-phosphate acyltransferase acl-1 (acl-1, Q93841); Probable glycerol-3-phosphate acyltransferase, mitochondrial (acl-6, Q22949)

## Metabolites
CDP-DG(18:0/18:0); CDP-DG(18:3(9Z,12Z,15Z)/20:5(5Z,8Z,11Z,14Z,17Z)); CL(18:0/18:0/18:3(9Z,12Z,15Z)/20:5(5Z,8Z,11Z,14Z,17Z)); Coenzyme A; Cytidine monophosphate; Cytidine triphosphate; Dihydroxyacetone phosphate; Glycerol 3-phosphate; Hydrogen Ion; LPA(18:0/0:0); NAD; NADH; PA(18:0/18:0); PG(18:0/18:0); PGP(18:0/18:0); Phosphate; Pyrophosphate; Stearoyl-CoA; Water

## References
PMID 22409430, PMID 28978773, PMID 26121959, PMID 7906398, PMID 9851916, PMID 24449268